One subsystem of iJV803_M_album_BG8_GEM_R_full_version_updated (bgreen0202/Biol499), a genome-scale metabolic model of an organism or community that the file does not name: 86 reactions and 91 genes.
The model file names no subsystems; reactions are grouped by the subsystem or pathway that their identifiers have in BiGG, VMH, KEGG or MetaCyc, so a group may be only a fragment of its pathway.

reaction | equation | compartment | EC | gene rule | PMID
Ammonia transport via diffusion | NH3-e [extracellular space] <-> NH3-e [cytosol] | several | - | Malb_2940 or Malb_1188 or Malb_1004 | -
cobalt transport in/out via permease (no H+) | Co2-e [cytosol] <-> Co2-e [extracellular space] | several | - | Malb_592 or Malb_3484 or Malb_1111 | -
O2 transport via diffusion | O2-e [extracellular space] -> O2-e [cytosol] | several | - | - | -
cytochrome oxidase bo3 (ubiquinol-8: 2.5 protons) | 2.5 H-e [cytosol] + 0.5 O2-e [cytosol] + Ubiquinol-8-c [cytosol] -> H2O-e [cytosol] + 2.5 H-e [extracellular space] + Ubiquinone-8-c [cytosol] | several | - | (Malb_3078 and (Malb_3689 or Malb_3663)) or Malb_3500 or (Malb_3788 and Malb_3347) | -
Lead (Pb+2) ABC transporter | ATP-c [cytosol] + H2O-e [cytosol] + Pb-e [cytosol] -> H-e [cytosol] + ADP-c [cytosol] + Phosphate-e [cytosol] + Pb-e [extracellular space] | several | - | Malb_3954 or Malb_3037 or Malb_2876 or Malb_3451 or Malb_1177 or Malb_2484 or Malb_1218 or Malb_395 | -
nitrite transport in via proton symport | H-e [extracellular space] + Nitrite-c [extracellular space] <-> H-e [cytosol] + Nitrite-c [cytosol] | several | - | Malb_2427 or Malb_363 | -
hydrogenase (ubiquinone-8: 2 protons) | 2 H-e [cytosol] + H2-c [cytosol] + Ubiquinone-8-c [cytosol] -> 2 H-e [extracellular space] + Ubiquinol-8-c [cytosol] | several | 1.18.99.1 | (Malb_12 and Malb_464) or (Malb_2987 and Malb_3078) | -
NAD(P) transhydrogenase | NADH-c [cytosol] + 2 H-e [extracellular space] + NADP-c [cytosol] <-> 2 H-e [cytosol] + NAD-c [cytosol] + NADPH-c [cytosol] | several | 1.6.1.1 | Malb_1684 and Malb_1523 | -
phosphate ABC transporter permease protein | PPi-e [cytosol] + H-e [cytosol] -> H-e [extracellular space] + PPi-e [extracellular space] | several | - | Malb_2958 | -
ZN2t4 | H-e [extracellular space] + Zn2-c [cytosol] + K-c [extracellular space] <-> H-e [cytosol] + Zn2-c [extracellular space] + K-c [cytosol] | several | - | Malb_2006 or Malb_2421 | -
NADH dehydrogenase (ubiquinone-8 & 3.5 protons) | 4.5 H-e [cytosol] + NADH-c [cytosol] + Ubiquinone-8-c [cytosol] -> NAD-c [cytosol] + 3.5 H-e [extracellular space] + Ubiquinol-8-c [cytosol] | several | 1.6.5.3 | Malb_4114 and Malb_4084 and Malb_4144 and Malb_4052 and (Malb_4016 or Malb_589 or Malb_386) and Malb_4090 and (Malb_197 or Malb_837 or Malb_891 or Malb_4122) and Malb_4046 and Malb_4046 and Malb_4151 and Malb_4045 and Malb_4079 and Malb_4153 and Malb_4168 | -
Proton sodium antiport | H-e [cytosol] + Na-c [extracellular space] <-> H-e [extracellular space] + Na-c [cytosol] | several | - | Malb_4077 or Malb_7 or Malb_4077 or Malb_7 | -
cadminum transport out via antiport | H-e [extracellular space] + Cd2-e [cytosol] + K-c [extracellular space] <-> H-e [cytosol] + Cd2-e [extracellular space] + K-c [cytosol] | several | - | Malb_2006 or Malb_2421 | -
PIt6 | H-e [cytosol] + Phosphate-e [cytosol] -> H-e [extracellular space] + Phosphate-e [extracellular space] | several | 2.A.20.-.- | Malb_2958 | -
nitrate transport in via proton symport | H-e [extracellular space] + Nitrate-e [extracellular space] <-> H-e [cytosol] + Nitrate-e [cytosol] | several | - | Malb_363 or Malb_2427 | -
Hydrogenase (menaquinone8: 2 protons) | 2 H-e [cytosol] + H2-c [cytosol] + Menaquinone-8-c [cytosol] -> 2 H-e [extracellular space] + Menaquinol-8-c [cytosol] | several | 1.18.99.1 | Malb_464 and Malb_12 | -
sulfate transport in via proton symport | H-e [extracellular space] + Sulfate-e [extracellular space] <-> H-e [cytosol] + Sulfate-e [cytosol] | several | 2.A.53.-.- | Malb_2227 or Malb_2117 | -
Nitrate reductase (Menaquinol-8) | 2 H-e [cytosol] + Menaquinol-8-c [cytosol] + Nitrate-e [cytosol] -> H2O-e [cytosol] + 2 H-e [extracellular space] + Nitrite-c [cytosol] + Menaquinone-8-c [cytosol] | several | - | Malb_810 | -
Dipeptide transport via ABC system (ala-gly) | ATP-c [cytosol] + H2O-e [cytosol] + L-alanylglycine-c [extracellular space] -> H-e [cytosol] + ADP-c [cytosol] + Phosphate-e [cytosol] + L-alanylglycine-c [cytosol] | several | 3.6.3.23, 3.A.1.5.- | Malb_3838 or Malb_953 | -
Nitrate reductase (Ubiquinol-8) | 2 H-e [cytosol] + Ubiquinol-8-c [cytosol] + Nitrate-e [cytosol] -> H2O-e [cytosol] + 2 H-e [extracellular space] + Nitrite-c [cytosol] + Ubiquinone-8-c [cytosol] | several | 1.7.99.4 | Malb_810 | -
Dipeptide transport via ABC system (ala-thr) | ATP-c [cytosol] + H2O-e [cytosol] + ala-L-Thr-L-c [extracellular space] -> H-e [cytosol] + ADP-c [cytosol] + Phosphate-e [cytosol] + ala-L-Thr-L-c [cytosol] | several | 3.A.1.5.- | Malb_3838 or Malb_953 | -
Hydrogenase (Demethylmenaquinone-8: 2 protons) | 2 H-e [cytosol] + H2-c [cytosol] + 2-Demethylmenaquinone-8-c [cytosol] -> 2 H-e [extracellular space] + 2-Demethylmenaquinol-8-c [cytosol] | several | 1.18.99.1 | Malb_464 and Malb_12 | -
potassium transport out via proton antiport | H-e [extracellular space] + K-c [cytosol] -> H-e [cytosol] + K-c [extracellular space] | several | 2.A.37.-.- | Malb_3200 or Malb_3315 | -
cytochrome oxidase bd (menaquinol-8: 2 protons) | 2 H-e [cytosol] + 0.5 O2-e [cytosol] + Menaquinol-8-c [cytosol] -> H2O-e [cytosol] + 2 H-e [extracellular space] + Menaquinone-8-c [cytosol] | several | - | Malb_3788 or Malb_3078 or Malb_3347 or Malb_3689 or Malb_3663 or Malb_3500 | -
Dipeptide transport via ABC system (ala-glu) | ATP-c [cytosol] + H2O-e [cytosol] + ala-L-glu-L-c [extracellular space] -> H-e [cytosol] + ADP-c [cytosol] + Phosphate-e [cytosol] + ala-L-glu-L-c [cytosol] | several | 3.A.1.5.- | Malb_3838 or Malb_953 | -
cytochrome-c oxidase (H+/e- = 2) | 6 H-e [cytosol] + 0.5 O2-e [cytosol] + 2 Cytochrome-c2-c [cytosol] -> H2O-e [cytosol] + 4 H-e [extracellular space] + 2 Cytochrome-c3-c [cytosol] | several | 1.9.3.1 | (Malb_3681 or Malb_3723 or Malb_342 or Malb_3372) and (Malb_342 or Malb_3351 or Malb_3723) and (Malb_91 or Malb_3237 or Malb_3316) | -
Ubiquinol_cyt_uphill | 2 H-e [cytosol] + Ubiquinol-8-c [cytosol] + 2 Cytochrome-c3-c [cytosol] <-> 4 H-e [extracellular space] + Ubiquinone-8-c [cytosol] + 2 Cytochrome-c2-c [cytosol] | several | - | - | -
manganese transport in via proton symport | H-e [extracellular space] + Mn2-e [extracellular space] -> H-e [cytosol] + Mn2-e [cytosol] | several | 2.A.55.-.- | - | -
calcium transport in/out via proton antiporter | H-e [cytosol] + Ca2-e [extracellular space] -> H-e [extracellular space] + Ca2-e [cytosol] | several | 2.A.19.-.- | - | -
L-lactate transport via proton symport | H-e [cytosol] + L-Lactate-e [cytosol] -> H-e [extracellular space] + L-Lactate-e [extracellular space] | several | - | - | -
acetate transport in/out via proton symport | H-e [cytosol] + Acetate-e [cytosol] -> H-e [extracellular space] + Acetate-e [extracellular space] | several | 2.A.1.13.- | - | -
formate transport in via proton symport | H-e [cytosol] + Formate-e [cytosol] -> H-e [extracellular space] + Formate-e [extracellular space] | several | - | - | -
Succinate transport | H-e [cytosol] + Succinate-c [cytosol] -> H-e [extracellular space] + Succinate-c [extracellular space] | several | - | - | -
cadmium transport out via ABC system | ATP-c [cytosol] + H2O-e [cytosol] + Cd2-e [cytosol] -> H-e [cytosol] + ADP-c [cytosol] + Phosphate-e [cytosol] + Cd2-e [extracellular space] | several | 3.6.3.3, 3.6.3.46, 3.A.3.-.- | Malb_395 or Malb_1218 or Malb_2484 or Malb_1177 or Malb_3451 or Malb_2876 or Malb_3037 or Malb_3954 | -
Cob(1)alamin transport via ABC system | ATP-c [cytosol] + H2O-e [cytosol] + Cbl-c [extracellular space] -> H-e [cytosol] + ADP-c [cytosol] + Phosphate-e [cytosol] + Cbl-c [cytosol] | several | 3.6.3.33 | Malb_795 | -
H2Ot5 | H2O-e [cytosol] -> H2O-e [extracellular space] | several | - | - | -
Copper transport via ABC system | ATP-c [cytosol] + H2O-e [cytosol] + Cu2-c [extracellular space] -> H-e [cytosol] + ADP-c [cytosol] + Phosphate-e [cytosol] + Cu2-c [cytosol] | several | - | Malb_395 or Malb_2484 or Malb_1218 or Malb_2876 or Malb_3037 or Malb_3451 or Malb_1177 or Malb_3954 | -
Copper export via ATPase | ATP-c [cytosol] + H2O-e [cytosol] + Cu2-c [cytosol] -> H-e [cytosol] + ADP-c [cytosol] + Phosphate-e [cytosol] + Cu2-c [extracellular space] | several | 3.6.3.-, 3.6.3.4, 3.A.3.-.- | Malb_3037 or Malb_3451 or Malb_1177 or Malb_2876 or Malb_3954 or Malb_395 or Malb_2484 or Malb_1218 | -
L-Leucine-ABC transport | ATP-c [cytosol] + H2O-e [cytosol] + L-Leucine-c [extracellular space] -> H-e [cytosol] + ADP-c [cytosol] + Phosphate-e [cytosol] + L-Leucine-c [cytosol] | several | 3.6.3.22 | Malb_64 or Malb_505 or Malb_294 or Malb_187 or Malb_862 | -
Dipeptide transport via ABC system (cgly) | ATP-c [cytosol] + H2O-e [cytosol] + Cys-Gly-c [extracellular space] -> H-e [cytosol] + ADP-c [cytosol] + Phosphate-e [cytosol] + Cys-Gly-c [cytosol] | several | 3.6.3.23, 3.A.1.5.- | Malb_3838 or Malb_953 | -
hexanesulfonate transport via ABC system | ATP-c [cytosol] + H2O-e [cytosol] + hexanesulfonate-c [extracellular space] -> H-e [cytosol] + ADP-c [cytosol] + Phosphate-e [cytosol] + hexanesulfonate-c [cytosol] | several | - | Malb_4001 and (Malb_4047 or Malb_1387) and (Malb_4053 or Malb_1898) | -
iron (II) transport via ABC system | ATP-c [cytosol] + H2O-e [cytosol] + Fe2-c [extracellular space] -> H-e [cytosol] + ADP-c [cytosol] + Phosphate-e [cytosol] + Fe2-c [cytosol] | several | - | Malb_3222 or Malb_1868 | -
Dipeptide transport via ABC system (gly-met) | ATP-c [cytosol] + H2O-e [cytosol] + Gly-Met-c [extracellular space] -> H-e [cytosol] + ADP-c [cytosol] + Phosphate-e [cytosol] + Gly-Met-c [cytosol] | several | 3.6.3.23, 3.A.1.5.- | Malb_3838 or Malb_953 | -
Orthophosphate-ABC transport | ATP-c [cytosol] + H2O-e [cytosol] + Phosphate-e [extracellular space] -> H-e [cytosol] + ADP-c [cytosol] + 2 Phosphate-e [cytosol] | several | 3.6.3.27, 3.A.1.7.-, 7.3.2.1 | Malb_1954 and Malb_1667 and Malb_1515 and Malb_1861 | -
Zinc-ABC transport | ATP-c [cytosol] + H2O-e [cytosol] + Zn2-c [extracellular space] -> H-e [cytosol] + ADP-c [cytosol] + Phosphate-e [cytosol] + Zn2-c [cytosol] | several | 3.A.1.15.-, 7.2.2.s | Malb_2068 | -
L-Histidine-ABC transport | ATP-c [cytosol] + H2O-e [cytosol] + L-Histidine-c [extracellular space] -> H-e [cytosol] + ADP-c [cytosol] + Phosphate-e [cytosol] + L-Histidine-c [cytosol] | several | 3.6.3.21 | Malb_2806 or Malb_2219 | -
Dipeptide transport via ABC system (ala-asp) | ATP-c [cytosol] + H2O-e [cytosol] + ala-L-asp-L-c [extracellular space] -> H-e [cytosol] + ADP-c [cytosol] + Phosphate-e [cytosol] + ala-L-asp-L-c [cytosol] | several | 3.6.3.23, 3.A.1.5.- | Malb_3838 or Malb_953 | -
ethanesulfonate transport via ABC system | ATP-c [cytosol] + H2O-e [cytosol] + ethanesulfonate-c [extracellular space] -> H-e [cytosol] + ADP-c [cytosol] + Phosphate-e [cytosol] + ethanesulfonate-c [cytosol] | several | - | (Malb_4053 or Malb_1898) and (Malb_4047 or Malb_1387) and Malb_4001 | -
Taurine-ABC transport | ATP-c [cytosol] + H2O-e [cytosol] + Taurine-e [extracellular space] -> H-e [cytosol] + ADP-c [cytosol] + Phosphate-e [cytosol] + Taurine-e [cytosol] | several | 3.6.3.36, 3.A.1.17.- | (Malb_1898 or Malb_4053) and (Malb_1387 or Malb_4047) and Malb_4001 | -
Gly-Phe ABC transporters | ATP-c [cytosol] + H2O-e [cytosol] + Gly-Phe-e [extracellular space] -> H-e [cytosol] + ADP-c [cytosol] + Phosphate-e [cytosol] + Gly-Phe-e [cytosol] | several | 3.A.1.5.- | Malb_3838 or Malb_953 | -
Gly-Cys ABC transporters | ATP-c [cytosol] + H2O-e [cytosol] + Gly-Cys-e [extracellular space] -> H-e [cytosol] + ADP-c [cytosol] + Phosphate-e [cytosol] + Gly-Cys-e [cytosol] | several | 3.A.1.5.- | Malb_3838 or Malb_953 | -
Dipeptide transport via ABC system (gly-gln) | ATP-c [cytosol] + H2O-e [cytosol] + Gly-Gln-e [extracellular space] -> H-e [cytosol] + ADP-c [cytosol] + Phosphate-e [cytosol] + Gly-Gln-e [cytosol] | several | 3.6.3.23, 3.A.1.5.- | Malb_3838 or Malb_953 | -
Cobalamin uptake in via ABC transport | ATP-c [cytosol] + H2O-e [cytosol] + Vitamin-B12r-c [extracellular space] -> H-e [cytosol] + ADP-c [cytosol] + Phosphate-e [cytosol] + Vitamin-B12r-c [cytosol] | several | 3.6.3.33 | Malb_795 | -
magnesium transport via ABC system | ATP-c [cytosol] + H2O-e [cytosol] + Mg-c [extracellular space] -> H-e [cytosol] + ADP-c [cytosol] + Phosphate-e [cytosol] + Mg-c [cytosol] | several | 3.6.3.2, 7.2.2.m | - | -
magnesium transport in/out via permease (no H+) | Mg-c [cytosol] <-> Mg-c [extracellular space] | several | 1.A.35.-.- | Malb_3484 or Malb_592 or Malb_1111 | -
Isethionate transport via ABC system | ATP-c [cytosol] + H2O-e [cytosol] + Isethionate-c [extracellular space] -> H-e [cytosol] + ADP-c [cytosol] + Phosphate-e [cytosol] + Isethionate-c [cytosol] | several | - | (Malb_4053 or Malb_1898) and (Malb_4047 or Malb_1387) and Malb_4001 | -
butanesulfonate transport via ABC system | ATP-c [cytosol] + H2O-e [cytosol] + butanesulfonate-e [extracellular space] -> H-e [cytosol] + ADP-c [cytosol] + Phosphate-e [cytosol] + butanesulfonate-e [cytosol] | several | - | (Malb_1387 or Malb_4047) and Malb_4001 and (Malb_4053 or Malb_1898) | -
Gly-Try ABC transporters | ATP-c [cytosol] + H2O-e [cytosol] + Gly-Tyr-e [extracellular space] -> H-e [cytosol] + ADP-c [cytosol] + Phosphate-e [cytosol] + Gly-Tyr-e [cytosol] | several | 3.A.1.5.- | Malb_3838 or Malb_953 | -
Sulfate-ABC transport | ATP-c [cytosol] + H2O-e [cytosol] + Sulfate-e [extracellular space] -> H-e [cytosol] + ADP-c [cytosol] + Phosphate-e [cytosol] + Sulfate-e [cytosol] | several | 3.6.3.25 | Malb_4187 or (Malb_2930 and Malb_2681 and Malb_2579 and Malb_2473) | -
Fe3+-ABC transport | ATP-c [cytosol] + H2O-e [cytosol] + fe3-c [extracellular space] -> H-e [cytosol] + ADP-c [cytosol] + Phosphate-e [cytosol] + fe3-c [cytosol] | several | 3.6.3.30, 7.2.2.e | - | -
Mercury (Hg+2) ABC transporter | ATP-c [cytosol] + H2O-e [cytosol] + Hg2-e [cytosol] -> H-e [cytosol] + ADP-c [cytosol] + Phosphate-e [cytosol] + Hg2-e [extracellular space] | several | - | Malb_1177 or Malb_3037 or Malb_3451 or Malb_2876 or Malb_3954 or Malb_395 or Malb_2484 or Malb_1218 | -
Dipeptide transport via ABC system (ala-leu) | ATP-c [cytosol] + H2O-e [cytosol] + Ala-Leu-e [extracellular space] -> H-e [cytosol] + ADP-c [cytosol] + Phosphate-e [cytosol] + Ala-Leu-e [cytosol] | several | 3.6.3.23, 3.A.1.5.- | Malb_3838 or Malb_953 | -
cysteate transport via ABC system | ATP-c [cytosol] + H2O-e [cytosol] + L-Cysteate-c [extracellular space] -> H-e [cytosol] + ADP-c [cytosol] + Phosphate-e [cytosol] + L-Cysteate-c [cytosol] | several | - | Malb_4001 and (Malb_1387 or Malb_4047) and (Malb_4053 or Malb_1898) | -
Dipeptide transport via ABC system (gly-asp) | ATP-c [cytosol] + H2O-e [cytosol] + gly-asp-L-e [extracellular space] -> H-e [cytosol] + ADP-c [cytosol] + Phosphate-e [cytosol] + gly-asp-L-e [cytosol] | several | 3.6.3.23 | Malb_3838 or Malb_953 | -
MOPS transport via ABC system | ATP-c [cytosol] + H2O-e [cytosol] + MOPS-c [extracellular space] -> H-e [cytosol] + ADP-c [cytosol] + Phosphate-e [cytosol] + MOPS-c [cytosol] | several | - | (Malb_4047 or Malb_1387) and Malb_4001 and (Malb_1898 or Malb_4053) | -
sulfoacetate transport via ABC system | ATP-c [cytosol] + H2O-e [cytosol] + Sulfoacetate-e [extracellular space] -> H-e [cytosol] + ADP-c [cytosol] + Phosphate-e [cytosol] + Sulfoacetate-e [cytosol] | several | - | Malb_4001 and (Malb_4047 or Malb_1387) and (Malb_4053 or Malb_1898) | -
Dipeptide transport via ABC system (gly-pro-L) | ATP-c [cytosol] + H2O-e [cytosol] + gly-pro-L-e [extracellular space] -> H-e [cytosol] + ADP-c [cytosol] + Phosphate-e [cytosol] + gly-pro-L-e [cytosol] | several | 3.A.1.5.- | Malb_3838 or Malb_953 | -
Thiosulfate-ABC transport | ATP-c [cytosol] + H2O-e [cytosol] + H2S2O3-e [extracellular space] -> H-e [cytosol] + ADP-c [cytosol] + Phosphate-e [cytosol] + H2S2O3-e [cytosol] | several | 3.6.3.25, 7.3.2.d | Malb_2930 or Malb_2473 | -
Gly-Leu ABC transporters | ATP-c [cytosol] + H2O-e [cytosol] + Gly-Leu-e [extracellular space] -> H-e [cytosol] + ADP-c [cytosol] + Phosphate-e [cytosol] + Gly-Leu-e [cytosol] | several | 3.A.1.5.- | Malb_3838 or Malb_953 | -
L-Isoleucine-ABC transport | ATP-c [cytosol] + H2O-e [cytosol] + L-Isoleucine-e [extracellular space] -> H-e [cytosol] + ADP-c [cytosol] + Phosphate-e [cytosol] + L-Isoleucine-e [cytosol] | several | 3.6.3.22 | Malb_64 or Malb_505 or Malb_294 or Malb_187 or Malb_862 | -
Vitamin ABC transport | ATP-c [cytosol] + H2O-e [cytosol] + Vitamin-B12-c [extracellular space] -> H-e [cytosol] + ADP-c [cytosol] + Phosphate-e [cytosol] + Vitamin-B12-c [cytosol] | several | - | Malb_795 | -
Dipeptide transport via ABC system (gly-glu) | ATP-c [cytosol] + H2O-e [cytosol] + gly-glu-L-e [extracellular space] -> H-e [cytosol] + ADP-c [cytosol] + Phosphate-e [cytosol] + gly-glu-L-e [cytosol] | several | - | Malb_3838 or Malb_953 | -
methanesulfonate transport via ABC system | ATP-c [cytosol] + H2O-e [cytosol] + methanesulfonate-e [extracellular space] -> H-e [cytosol] + ADP-c [cytosol] + Phosphate-e [cytosol] + methanesulfonate-e [cytosol] | several | - | (Malb_4047 or Malb_1387) and Malb_4001 and (Malb_4053 or Malb_1898) | -
Dipeptide transport via ABC system (ala-gln) | ATP-c [cytosol] + H2O-e [cytosol] + Ala-Gln-e [extracellular space] -> H-e [cytosol] + ADP-c [cytosol] + Phosphate-e [cytosol] + Ala-Gln-e [cytosol] | several | 3.6.3.23, 3.A.1.5.- | Malb_3838 or Malb_953 | -
Dipeptide transport via ABC system (met-ala) | ATP-c [cytosol] + H2O-e [cytosol] + met-L-ala-L-e [extracellular space] -> H-e [cytosol] + ADP-c [cytosol] + Phosphate-e [cytosol] + met-L-ala-L-e [cytosol] | several | 3.A.1.5.- | Malb_3838 or Malb_953 | -
L-Valine-ABC transport | ATP-c [cytosol] + H2O-e [cytosol] + L-Valine-e [extracellular space] -> H-e [cytosol] + ADP-c [cytosol] + Phosphate-e [cytosol] + L-Valine-e [cytosol] | several | 3.6.3.22 | Malb_64 or Malb_505 or Malb_294 or Malb_187 or Malb_862 | -
Dipeptide transport via ABC system (gly-asn) | ATP-c [cytosol] + H2O-e [cytosol] + gly-asn-L-c [extracellular space] -> H-e [cytosol] + ADP-c [cytosol] + Phosphate-e [cytosol] + gly-asn-L-c [cytosol] | several | 3.A.1.5.- | Malb_3838 or Malb_953 | -
Dipeptide transport via ABC system (ala-his) | ATP-c [cytosol] + H2O-e [cytosol] + Ala-His-e [extracellular space] -> H-e [cytosol] + ADP-c [cytosol] + Phosphate-e [cytosol] + Ala-His-e [cytosol] | several | 3.6.3.23, 3.A.1.5.- | Malb_3838 or Malb_953 | -
Potassium uptake | K-c [extracellular space] <-> K-c [cytosol] | several | 1.A.1.-.- | Malb_610 | -
CO2 transport via diffusion | CO2-e [extracellular space] <-> CO2-e [cytosol] | several | - | - | -
Methane Transport | Methane-e [extracellular space] <-> Methane-e [cytosol] | several | - | - | -
Methanol diffusion | Methanol-e [extracellular space] <-> Methanol-e [cytosol] | several | - | - | -
chlorideion transport out via diffusion | Cl-e [extracellular space] -> Cl-c [cytosol] | several | - | - | -
transport of 4-hydroxybenzyl alcohol [extraorganism-cytosol](passive) | 4-Hydroxy-benzylalcohol-e [cytosol] -> 4-Hydroxy-benzylalcohol-e [extracellular space] | several | - | - | -
ATP transport | ATP-c [cytosol] -> ATP-c [extracellular space] | several | - | - | -
nitrious oxide transport via diffusion (extracellular to periplasm) | Nitrous-oxide-c [cytosol] -> Nitrous-oxide-c [extracellular space] | several | - | - | -

Subsystem: Transport